One subsystem of Path2Models BMID000000141506, a genome-scale metabolic model of Prochlorococcus marinus (strain NATL1A): 7 reactions and 8 genes.
The model assigns no subsystems; reactions are grouped by the KEGG pathway of their KEGG reaction, so a group may be only a fragment of its pathway. Arrows are two-way because the pipeline did not curate directions.

reaction | equation | compartment | EC | gene rule | PMID
glycine oxidase | 2-iminoacetate <=> glycine | intracellular | 1.4.3.19 | NATL1_00611 | -
L-cysteine:[ThiI] sulfurtransferase | L-cysteine zwitterion + [Enzyme]-cysteine <=> L-alanine zwitterion + [Enzyme]-S-sulfanylcysteine | intracellular | 2.8.1.7 | NATL1_01341 or NATL1_02451 or NATL1_09961 | -
R03472 | 4-amino-5-hydroxymethyl-2-methylpyrimidine <=> 5-amino-1-(5-phosphonato-D-ribosyl)imidazol-3-ium | intracellular | - | NATL1_20631 | -
2-methyl-4-amino-5-hydroxymethylpyrimidine-diphosphate:4-methyl-5-(2-phosphoethyl)-thiazole 2-methyl-4-aminopyridine-5-methenyltransferase | H(+) + 2-Methyl-4-amino-5-hydroxymethylpyrimidine diphosphate + 4-methyl-5-(2-phosphonatooxyethyl)thiazole(2-) <=> diphosphate(3-) + thiamine(1+) monophosphate(2-) | intracellular | 2.5.1.3 | NATL1_16941 | -
ATP:thiamin-phosphate phosphotransferase | ATP + thiamine(1+) monophosphate(2-) <=> ADP + Thiamine diphosphate | intracellular | 2.7.4.16 | NATL1_00231 | -
Thiamin diphosphate phosphohydrolase | H2O + Thiamine diphosphate <=> H(+) + thiamine(1+) monophosphate(2-) + phosphate | intracellular | 3.6.1.15 | NATL1_00231 | -
1-Deoxy-D-xylulose-5-phosphate pyruvate-lyase (carboxylating) | H(+) + pyruvate + D-glyceraldehyde 3-phosphate <=> CO(2) + 1-deoxy-D-xylulose 5-phosphate(2-) | intracellular | 2.2.1.7 | NATL1_09721 | -

Subsystem: Thiamine metabolism